Pathway: Degradation of aromatic compounds - Rhodocaloribacter litoris
KEGG pathway rlo01220
Organism: Rhodocaloribacter litoris (Prokaryotes > Bacteria > Rhodothermota > Rhodocaloribacter)
Projected from a reference pathway through KEGG orthologs, so not all of it need apply to this organism.
Only part of this genome's gene assignments is listed here.
Class: Pathway map

Reactions
Catechol => 2-Hydroxymuconate semialdehyde. Catechol + Oxygen <=> 2-Hydroxymuconate semialdehyde (R00816, EC 1.13.11.2). Catalysed by catechol 2,3-dioxygenase: GQ464_016345.
2-Hydroxymuconate semialdehyde => 2-Hydroxymuconate. 2-Hydroxymuconate semialdehyde + NAD+ + H2O <=> 2-Hydroxymuconate + NADH + H+ (R02762, EC 1.2.1.85). Catalysed by aminomuconate-semialdehyde/2-hydroxymuconate-6-semialdehyde dehydrogenase: GQ464_001790.
4-Methylcatechol => 2-Hydroxy-5-methyl-cis,cis-muconic semialdehyde. 4-Methylcatechol + Oxygen <=> 2-Hydroxy-5-methyl-cis,cis-muconic semialdehyde (R05295, EC 1.13.11.2). Catalysed by catechol 2,3-dioxygenase: GQ464_016345.
2-Hydroxy-5-methyl-cis,cis-muconic semialdehyde => 2-Hydroxy-5-methyl-cis,cis-muconate. 2-Hydroxy-5-methyl-cis,cis-muconic semialdehyde + NAD+ + H2O <=> 2-Hydroxy-5-methyl-cis,cis-muconate + NADH + H+ (R05353, EC 1.2.1.85). Catalysed by aminomuconate-semialdehyde/2-hydroxymuconate-6-semialdehyde dehydrogenase: GQ464_001790.
2-Oxo-2,3-dihydrofuran-5-acetate => 3-Oxoadipate. 2-Oxo-2,3-dihydrofuran-5-acetate + H2O <=> 3-Oxoadipate (R02991, EC 3.1.1.24). Catalysed by 3-oxoadipate enol-lactonase: pcaD (GQ464_000105).
3,4-Dihydroxybenzoate => 3-Carboxy-cis,cis-muconate. 3,4-Dihydroxybenzoate + Oxygen <=> 3-Carboxy-cis,cis-muconate (R01631, EC 1.13.11.3). Catalysed by protocatechuate 3,4-dioxygenase, alpha subunit: pcaG (GQ464_000125); protocatechuate 3,4-dioxygenase, beta subunit: pcaH (GQ464_000120).
3-Carboxy-cis,cis-muconate => 2-Carboxy-2,5-dihydro-5-oxofuran-2-acetate. 2-Carboxy-2,5-dihydro-5-oxofuran-2-acetate <=> 3-Carboxy-cis,cis-muconate (R03307, EC 5.5.1.2). Catalysed by 3-carboxy-cis,cis-muconate cycloisomerase: pcaB (GQ464_000130).
2-Carboxy-2,5-dihydro-5-oxofuran-2-acetate => 2-Oxo-2,3-dihydrofuran-5-acetate. 2-Carboxy-2,5-dihydro-5-oxofuran-2-acetate <=> 2-Oxo-2,3-dihydrofuran-5-acetate + CO2 (R03470, EC 4.1.1.44). Catalysed by 4-carboxymuconolactone decarboxylase: pcaC (GQ464_000115).
4-Hydroxybenzoate => 3,4-Dihydroxybenzoate. 4-Hydroxybenzoate + Oxygen + NADPH + H+ <=> 3,4-Dihydroxybenzoate + NADP+ + H2O (R01298, EC 1.14.13.2). Catalysed by p-hydroxybenzoate 3-monooxygenase: pobA (GQ464_000100).
2,3-Dihydroxytoluene => 2-Hydroxy-6-keto-2,4-heptadienoate. 2,3-Dihydroxytoluene + Oxygen <=> 2-Hydroxy-6-keto-2,4-heptadienoate (R04089, EC 1.13.11.2). Catalysed by catechol 2,3-dioxygenase: GQ464_016345.
epsilon-Caprolactone => 6-Hydroxyhexanoic acid. epsilon-Caprolactone + H2O <=> 6-Hydroxyhexanoic acid (R03751, EC 3.1.1.17). Catalysed by gluconolactonase: GQ464_004580.
3-Vinylcatechol => 2-Hydroxy-6-oxoocta-2,4,7-trienoate. 3-Vinylcatechol + Oxygen <=> 2-Hydroxy-6-oxoocta-2,4,7-trienoate (R05404, EC 1.13.11.2). Catalysed by catechol 2,3-dioxygenase: GQ464_016345.
1-Hydroxymethylnaphthalene => 1-Naphthaldehyde. 1-Hydroxymethylnaphthalene + NAD+ <=> 1-Naphthaldehyde + NADH + H+ (R06917, EC 1.1.1.1). Catalysed by alcohol dehydrogenase, propanol-preferring: GQ464_014320.
(2-Naphthyl)methanol => 2-Naphthaldehyde. (2-Naphthyl)methanol + NAD+ <=> 2-Naphthaldehyde + NADH + H+ (R06927, EC 1.1.1.1). Catalysed by alcohol dehydrogenase, propanol-preferring: GQ464_014320.
